One subsystem of AGORA2 Curtobacterium flaccumfaciens UCD AKU, a genome-scale metabolic model of Curtobacterium flaccumfaciens UCD AKU, version 2.01: 133 reactions and 103 genes.

reaction | equation | compartment | EC | gene rule | PMID
Demand for ATP, Cytosolic | ATP + Water → ADP + proton + hydrogenphosphate | cytosol | - | - | -
DNA replication | → DNA replication | cytosol | - | unknown gene and g.31863.CDS.2856 and g.31863.CDS.937 and g.31863.CDS.2013 and g.31863.CDS.2042 and g.31863.CDS.2942 and unknown gene and g.31863.CDS.10 and unknown gene and g.31863.CDS.2351 and g.31863.CDS.936 and g.31863.CDS.1313 and g.31863.CDS.1883 and g.31863.CDS.1174 and g.31863.CDS.3098 and unknown gene and (g.31863.CDS.2695 or g.31863.CDS.2445) and g.31863.CDS.2506 and g.31863.CDS.56 and g.31863.CDS.452 and g.31863.CDS.726 and g.31863.CDS.353 and unknown gene | -
Protein biosynthesis | → Protein biosynthesis | cytosol | - | g.31863.CDS.795 and g.31863.CDS.539 and g.31863.CDS.1595 and g.31863.CDS.18 and g.31863.CDS.944 and g.31863.CDS.3057 and g.31863.CDS.700 and g.31863.CDS.515 and g.31863.CDS.1017 and g.31863.CDS.1758 and unknown gene and g.31863.CDS.764 and g.31863.CDS.2859 and g.31863.CDS.252 and g.31863.CDS.245 and g.31863.CDS.679 and g.31863.CDS.1759 and g.31863.CDS.376 and g.31863.CDS.2518 and g.31863.CDS.646 and g.31863.CDS.2536 and g.31863.CDS.1985 and unknown gene and g.31863.CDS.1630 and g.31863.CDS.776 and g.31863.CDS.837 and g.31863.CDS.216 and g.31863.CDS.908 and g.31863.CDS.368 and g.31863.CDS.21 and g.31863.CDS.363 and g.31863.CDS.596 and g.31863.CDS.793 and g.31863.CDS.349 and g.31863.CDS.1895 and g.31863.CDS.554 and g.31863.CDS.707 and unknown gene and g.31863.CDS.3157 and g.31863.CDS.1721 and g.31863.CDS.2750 and g.31863.CDS.281 and g.31863.CDS.1159 and g.31863.CDS.1185 and g.31863.CDS.686 and g.31863.CDS.514 and g.31863.CDS.658 and g.31863.CDS.395 and g.31863.CDS.2584 and (g.31863.CDS.2680 or g.31863.CDS.2965) and g.31863.CDS.81 and g.31863.CDS.3059 and g.31863.CDS.1356 and g.31863.CDS.169 and g.31863.CDS.1511 and g.31863.CDS.1366 and g.31863.CDS.571 and g.31863.CDS.2994 and (g.31863.CDS.1901 or g.31863.CDS.498) and g.31863.CDS.273 and g.31863.CDS.214 and g.31863.CDS.1004 and g.31863.CDS.2066 and g.31863.CDS.1142 and g.31863.CDS.2417 and g.31863.CDS.49 and g.31863.CDS.922 and g.31863.CDS.2342 and unknown gene and g.31863.CDS.1002 and g.31863.CDS.1564 and g.31863.CDS.2926 and g.31863.CDS.3044 and g.31863.CDS.537 and unknown gene and g.31863.CDS.448 and g.31863.CDS.1805 | -
RNA transcription | → RNA transcription | cytosol | - | g.31863.CDS.318 and g.31863.CDS.513 and unknown gene and g.31863.CDS.1478 and unknown gene and (g.31863.CDS.625 or g.31863.CDS.2008) and g.31863.CDS.1089 and g.31863.CDS.1076 and g.31863.CDS.256 and g.31863.CDS.1501 and unknown gene and g.31863.CDS.188 and unknown gene | -
Boundary reactions, cytosol, leaves the system: 5-Methylthio-D-ribose; L-homocysteine; KDO(2)-lipid IV(A) with laurate; teichuronic acid (GlcA + GalNac, 45 repeating unit).
Boundary reactions, cytosol, both ways: 4,5-dihydroxy-2,3-pentanedione; Produced biomass; Peptidoglycan polymer (n-1 subunits).
Boundary reactions, extracellular space, both ways: meso-2,6-Diaminoheptanedioate; L-dopa; 3-methyl-2-oxopentanoate; 4-Aminobenzoate; 4-Amino-5-hydroxymethyl-2-methylpyrimidine; 4-hydroxybenzoate; 5-Fluorouracil; 5-hydroxy-L-tryptophan; Acetate; N-acetyl-D-glucosamine; 2-Oxoglutarate; L-alanyl-L-aspartate; L-alanyl-L-glutamine; L-alanyl-L-glutamate; L-alanylglycine; L-alanyl-L-histidine; L-alanyl-L-leucine; L-alanyl-L-threonine; Allantoin; L-arabinose; Arabinotriose; Arbutin; arsenite; arsenate; Biotin; calcium(2+); Cadmium; L-cysteinylglycine; Choline; Chloride; Carbon dioxide; Co2+; cytosine; Cu2+; Gemcitabine; 2,2-Difluorodeoxyuridine; Dopamine; 2-deoxy-D-ribose; 5-Fluorocytosine; Fe3+; Folate; Formate; D-Fructose; D-Galactose; galactitol; D-Glucosamine; D-glucose; Glycyl-L-asparagine; Glycyl-L-aspartate; glycine betaine; Glycerol; Glycerol 3-phosphate; Gly-Cys; Glycyl-L-glutamine; Glycyl-L-glutamate; Glycylleucine; Glycyl-L-methionine; Glycylphenylalanine; Glycylproline; Glycyl-L-tyrosine; Guanine; proton; Water; Hg2+; Hypoxanthine; Isochorismate; L-isoleucine; myo-inositol; potassium; L-lactate; Lactulose; L-leucine; L-lysine; Maltose; Maltohexaose; maltotriose; D-Mannose; mannotriose (beta-1,4); D-Methionine; L-methionine; L-methionyl-L-alanine; L-Methionine Sulfoxide; magnesium; Mn2+; D-Mannitol; Menaquinone 8; Sodium; Nicotinate; Ammonium; Nitrite; Nitrate; O2; octadecanoate (n-C18:0); Lead; L-phenylalanine; Protoheme; hydrogenphosphate; (R)-Pantothenate; Diphosphate; L-proline; Putrescine; Pyridoxamine; Pyridoxal; Pyridoxine; Pyruvate; Raffinose; D-ribose; Riboflavin; Salicin; D-glucitol; sulfate; Spermidine; Serotonin; Stachyose; Succinate; Sucrose; Thiamin; Trehalose; Tryptamine; uracil; L-valine; Zinc.

Subsystem: Exchange/demand reaction